Nucleotide Salvage Pathway in an organism or community that the file does not name
Subsystem of iSynCJ816_STAR (GabYvonDurocher/etcGEMs), a genome-scale metabolic model of an organism or community that the file does not name. It holds 55 reactions and 30 genes.
The model file names no subsystems; reactions are grouped by the subsystem or pathway that their identifiers have in BiGG, VMH, KEGG or MetaCyc, so a group may be only a fragment of its pathway.

reaction | equation | compartment | EC | gene rule | PMID
RNDR2: Ribonucleoside-diphosphate reductase (GDP) | GDP C10H12N5O11P2 [cytosol] + Reduced thioredoxin [cytosol] + 0.128525 prot_pool pseudometabolite for unmeasured proteins [autoPACMEN] => DGDP C10H12N5O10P2 [cytosol] + H2O [cytosol] + Oxidized thioredoxin [cytosol] | several | 1.17.4.1 | SGL_RS18250 and SGL_RS10995 | -
NDPK5_TG_forward: Nucleoside-diphosphate kinase (ATP:dGDP) | ATP C10H12N5O13P3 [cytosol] + DGDP C10H12N5O10P2 [cytosol] + 3.23113e-05 prot_pool pseudometabolite for unmeasured proteins [autoPACMEN] => ADP C10H12N5O10P2 [cytosol] + DGTP C10H12N5O13P3 [cytosol] | several | 2.7.4.6 | SGL_RS12365 | -
NTPTP1: Nucleoside triphosphate tripolyhydrolase | DGTP C10H12N5O13P3 [cytosol] + H2O [cytosol] + 3.46785e-06 prot_pool pseudometabolite for unmeasured proteins [autoPACMEN] => Deoxyguanosine [cytosol] + Inorganic triphosphate [cytosol] | several | 3.1.5.1 | SGL_RS14375 | -
NDPK5_TG_reverse: Nucleoside-diphosphate kinase (ATP:dGDP) | ADP C10H12N5O10P2 [cytosol] + DGTP C10H12N5O13P3 [cytosol] + 3.23113e-05 prot_pool pseudometabolite for unmeasured proteins [autoPACMEN] => ATP C10H12N5O13P3 [cytosol] + DGDP C10H12N5O10P2 [cytosol] | several | 2.7.4.6 | SGL_RS12365 | -
NTPP2: Nucleoside triphosphate pyrophosphorylase (gtp) | GTP C10H12N5O14P3 [cytosol] + H2O [cytosol] + 0.0326256 prot_pool pseudometabolite for unmeasured proteins [autoPACMEN] => GMP C10H12N5O8P [cytosol] + H+ [cytosol] + Diphosphate [cytosol] | several | 3.6.1.8, 3.6.1.-, 3.6.1.9 | SGL_RS18250 and SGL_RS10995 | -
GK1_TG_forward: Guanylate kinase (GMP:ATP) | ATP C10H12N5O13P3 [cytosol] + GMP C10H12N5O8P [cytosol] + 7.43993e-05 prot_pool pseudometabolite for unmeasured proteins [autoPACMEN] => ADP C10H12N5O10P2 [cytosol] + GDP C10H12N5O11P2 [cytosol] | several | 2.7.4.8 | SGL_RS02240 | -
NTD7: 5'-nucleotidase (AMP) | AMP C10H12N5O7P [cytosol] + H2O [cytosol] + 0.00127768 prot_pool pseudometabolite for unmeasured proteins [autoPACMEN] => Adenosine [cytosol] + Phosphate [cytosol] | several | 3.1.3.5 | surE [SGL_RS18120] or surE [SGL_RS06530] | -
PUNP1: Purine-nucleoside phosphorylase (Adenosine) | Adenosine + Phosphate <=> Adenine + Alpha-D-Ribose 1-phosphate | cytosol | 2.4.2.1 | - | -
ADPT_TG_forward: Adenine phosphoribosyltransferase | Adenine [cytosol] + 5-Phospho-alpha-D-ribose 1-diphosphate [cytosol] + 0.00119253 prot_pool pseudometabolite for unmeasured proteins [autoPACMEN] => AMP C10H12N5O7P [cytosol] + Diphosphate [cytosol] | several | 2.4.2.8, 2.4.2.7 | apt [SGL_RS09235] | -
ADNCYC: Adenylate cyclase | ATP C10H12N5O13P3 [cytosol] + 0.0208482 prot_pool pseudometabolite for unmeasured proteins [autoPACMEN] => CAMP C10H11N5O6P [cytosol] + Diphosphate [cytosol] | several | 4.6.1.1 | SGL_RS03900 or SGL_RS08610 or SGL_RS08340 | -
ADPRDP: ADPribose diphosphatase | ADPribose C15H21N5O14P2 [cytosol] + H2O [cytosol] + 0.000936791 prot_pool pseudometabolite for unmeasured proteins [autoPACMEN] => AMP C10H12N5O7P [cytosol] + 2 H+ [cytosol] + Alpha-D-Ribose 5-phosphate [cytosol] | several | 3.6.1.13 | SGL_RS02230 or SGL_RS05525 | -
NTP3: Nucleoside-triphosphatase (GTP) | GTP C10H12N5O14P3 [cytosol] + H2O [cytosol] + 0.0123838 prot_pool pseudometabolite for unmeasured proteins [autoPACMEN] => GDP C10H12N5O11P2 [cytosol] + H+ [cytosol] + Phosphate [cytosol] | several | 3.6.1.5, 3.6.5.5, 3.6.1.15, 3.6.5.3, 3.6.5.1, 3.6.5.2, 3.6.5.6, 3.6.5.4 | SGL_RS15140 and fusA [SGL_RS10930] and tuf [SGL_RS10925] and SGL_RS17200 and rdgB [SGL_RS12040] | -
AMPN: AMP nucleosidase | AMP C10H12N5O7P + H2O => Adenine + Alpha-D-Ribose 5-phosphate | cytosol | 3.2.2.4 | - | -
NTPP9: Nucleoside triphosphate pyrophosphorylase (itp) | H2O [cytosol] + ITP C10H11N4O14P3 [cytosol] + 0.00775487 prot_pool pseudometabolite for unmeasured proteins [autoPACMEN] => H+ [cytosol] + IMP C10H11N4O8P [cytosol] + Diphosphate [cytosol] | several | 3.6.1.8, 3.6.1.-, 3.6.1.9 | SGL_RS04290 | -
GUACYC: Guanylate cyclase | GTP C10H12N5O14P3 [cytosol] + 0.000423215 prot_pool pseudometabolite for unmeasured proteins [autoPACMEN] => 3',5'-Cyclic GMP [cytosol] + Diphosphate [cytosol] | several | 4.6.1.2, 4.6.1.1 | SGL_RS03900 or SGL_RS08610 or SGL_RS08340 | -
TMDK1: Thymidine kinase (ATP:thymidine) | ATP C10H12N5O13P3 [cytosol] + Thymidine C10H14N2O5 [cytosol] + 0.0676389 prot_pool pseudometabolite for unmeasured proteins [autoPACMEN] => ADP C10H12N5O10P2 [cytosol] + DTMP C10H13N2O8P [cytosol] + H+ [cytosol] | several | 2.7.1.145, 2.7.1.21 | tmk [SGL_RS12945] | -
DTMPK_TG_forward: DTMP kinase | ATP C10H12N5O13P3 [cytosol] + DTMP C10H13N2O8P [cytosol] + 0.00198938 prot_pool pseudometabolite for unmeasured proteins [autoPACMEN] => ADP C10H12N5O10P2 [cytosol] + DTDP C10H13N2O11P2 [cytosol] | several | 2.7.4.13, 2.7.4.12, 2.7.4.9 | tmk [SGL_RS12945] | -
NDPK4_TG_forward: Nucleoside-diphosphate kinase (ATP:dTDP) | ATP C10H12N5O13P3 [cytosol] + DTDP C10H13N2O11P2 [cytosol] + 3.23113e-05 prot_pool pseudometabolite for unmeasured proteins [autoPACMEN] => ADP C10H12N5O10P2 [cytosol] + DTTP C10H13N2O14P3 [cytosol] | several | 2.7.4.6 | SGL_RS12365 | -
NDPK4_TG_reverse: Nucleoside-diphosphate kinase (ATP:dTDP) | ADP C10H12N5O10P2 [cytosol] + DTTP C10H13N2O14P3 [cytosol] + 3.23113e-05 prot_pool pseudometabolite for unmeasured proteins [autoPACMEN] => ATP C10H12N5O13P3 [cytosol] + DTDP C10H13N2O11P2 [cytosol] | several | 2.7.4.6 | SGL_RS12365 | -
DTMPK_TG_reverse: DTMP kinase | ADP C10H12N5O10P2 [cytosol] + DTDP C10H13N2O11P2 [cytosol] + 0.00209408 prot_pool pseudometabolite for unmeasured proteins [autoPACMEN] => ATP C10H12N5O13P3 [cytosol] + DTMP C10H13N2O8P [cytosol] | several | 2.7.4.13, 2.7.4.12, 2.7.4.9 | tmk [SGL_RS12945] | -
RNDR1: Ribonucleoside-diphosphate reductase (ADP) | ADP C10H12N5O10P2 [cytosol] + Reduced thioredoxin [cytosol] + 0.128525 prot_pool pseudometabolite for unmeasured proteins [autoPACMEN] => DADP C10H12N5O9P2 [cytosol] + H2O [cytosol] + Oxidized thioredoxin [cytosol] | several | 1.17.4.1 | SGL_RS18250 and SGL_RS10995 | -
NDPK8_TG_forward: Nucleoside-diphosphate kinase (ATP:dADP) | ATP C10H12N5O13P3 [cytosol] + DADP C10H12N5O9P2 [cytosol] + 3.23113e-05 prot_pool pseudometabolite for unmeasured proteins [autoPACMEN] => ADP C10H12N5O10P2 [cytosol] + DATP C10H12N5O12P3 [cytosol] | several | 2.7.4.6 | SGL_RS12365 | -
NDPK8_TG_reverse: Nucleoside-diphosphate kinase (ATP:dADP) | ADP C10H12N5O10P2 [cytosol] + DATP C10H12N5O12P3 [cytosol] + 3.23113e-05 prot_pool pseudometabolite for unmeasured proteins [autoPACMEN] => ATP C10H12N5O13P3 [cytosol] + DADP C10H12N5O9P2 [cytosol] | several | 2.7.4.6 | SGL_RS12365 | -
DADK_TG_reverse: Deoxyadenylate kinase | ADP C10H12N5O10P2 [cytosol] + DADP C10H12N5O9P2 [cytosol] + 8.27233e-06 prot_pool pseudometabolite for unmeasured proteins [autoPACMEN] => ATP C10H12N5O13P3 [cytosol] + DAMP C10H12N5O6P [cytosol] | several | 2.7.4.11, 2.7.4.13, 2.7.4.3 | SGL_RS02195 or SGL_RS05755 | -
DADK_TG_forward: Deoxyadenylate kinase | ATP C10H12N5O13P3 [cytosol] + DAMP C10H12N5O6P [cytosol] + 2.36897e-05 prot_pool pseudometabolite for unmeasured proteins [autoPACMEN] => ADP C10H12N5O10P2 [cytosol] + DADP C10H12N5O9P2 [cytosol] | several | 2.7.4.11, 2.7.4.13, 2.7.4.3 | SGL_RS02195 or SGL_RS05755 | -
ADPT_TG_reverse: Adenine phosphoribosyltransferase | AMP C10H12N5O7P [cytosol] + Diphosphate [cytosol] + 0.000872944 prot_pool pseudometabolite for unmeasured proteins [autoPACMEN] => Adenine [cytosol] + 5-Phospho-alpha-D-ribose 1-diphosphate [cytosol] | several | 2.4.2.8, 2.4.2.7 | apt [SGL_RS09235] | -
UPPRT: Uracil phosphoribosyltransferase | 5-Phospho-alpha-D-ribose 1-diphosphate [cytosol] + Uracil [cytosol] + 0.0109714 prot_pool pseudometabolite for unmeasured proteins [autoPACMEN] => Diphosphate [cytosol] + UMP C9H11N2O9P [cytosol] | several | 2.4.2.9 | pyrR [SGL_RS14540] or upp [SGL_RS02850] | -
UMPK_TG_forward: UMP kinase | ATP C10H12N5O13P3 [cytosol] + UMP C9H11N2O9P [cytosol] + 5.90833e-05 prot_pool pseudometabolite for unmeasured proteins [autoPACMEN] => ADP C10H12N5O10P2 [cytosol] + UDP C9H11N2O12P2 [cytosol] | several | 2.7.4.4, 2.7.4.22, 2.7.4.14 | SGL_RS12175 or SGL_RS10105 | -
RNDR4: Ribonucleoside-diphosphate reductase (UDP) | Reduced thioredoxin [cytosol] + UDP C9H11N2O12P2 [cytosol] + 0.0305495 prot_pool pseudometabolite for unmeasured proteins [autoPACMEN] => DUDP C9H11N2O11P2 [cytosol] + H2O [cytosol] + Oxidized thioredoxin [cytosol] | several | 1.17.4.1 | SGL_RS04290 | -
URIDK2r_TG_reverse: Uridylate kinase (dUMP) | ADP C10H12N5O10P2 [cytosol] + DUDP C9H11N2O11P2 [cytosol] + 0.0138039 prot_pool pseudometabolite for unmeasured proteins [autoPACMEN] => ATP C10H12N5O13P3 [cytosol] + DUMP C9H11N2O8P [cytosol] | several | 2.7.4.13, 2.7.4.4, 2.7.4.9 | tmk [SGL_RS12945] | -
TMDS: Thymidylate synthase | DUMP C9H11N2O8P [cytosol] + 5,10-Methylenetetrahydrofolate [cytosol] + 0.00126601 prot_pool pseudometabolite for unmeasured proteins [autoPACMEN] => 7,8-Dihydrofolate [cytosol] + DTMP C10H13N2O8P [cytosol] | several | 2.1.1.45 | SGL_RS04435 | -
URIDK2r_TG_forward: Uridylate kinase (dUMP) | ATP C10H12N5O13P3 [cytosol] + DUMP C9H11N2O8P [cytosol] + 0.0138039 prot_pool pseudometabolite for unmeasured proteins [autoPACMEN] => ADP C10H12N5O10P2 [cytosol] + DUDP C9H11N2O11P2 [cytosol] | several | 2.7.4.13, 2.7.4.4, 2.7.4.9 | tmk [SGL_RS12945] | -
NDPK6_TG_forward: Nucleoside-diphosphate kinase (ATP:dUDP) | ATP C10H12N5O13P3 [cytosol] + DUDP C9H11N2O11P2 [cytosol] + 3.23113e-05 prot_pool pseudometabolite for unmeasured proteins [autoPACMEN] => ADP C10H12N5O10P2 [cytosol] + DUTP C9H11N2O14P3 [cytosol] | several | 2.7.4.6 | SGL_RS12365 | -
NDPK6_TG_reverse: Nucleoside-diphosphate kinase (ATP:dUDP) | ADP C10H12N5O10P2 [cytosol] + DUTP C9H11N2O14P3 [cytosol] + 3.23113e-05 prot_pool pseudometabolite for unmeasured proteins [autoPACMEN] => ATP C10H12N5O13P3 [cytosol] + DUDP C9H11N2O11P2 [cytosol] | several | 2.7.4.6 | SGL_RS12365 | -
PYK2: Pyruvate kinase(2) | H+ [cytosol] + Phosphoenolpyruvate [cytosol] + UDP C9H11N2O12P2 [cytosol] + 0.00014976 prot_pool pseudometabolite for unmeasured proteins [autoPACMEN] => Pyruvate [cytosol] + UTP C9H11N2O15P3 [cytosol] | several | 2.7.1.40 | SGL_RS15640 or pyk [SGL_RS07035] | -
NTPP8: Nucleoside triphosphate pyrophosphorylase (utp) | H2O [cytosol] + UTP C9H11N2O15P3 [cytosol] + 0.00775487 prot_pool pseudometabolite for unmeasured proteins [autoPACMEN] => H+ [cytosol] + Diphosphate [cytosol] + UMP C9H11N2O9P [cytosol] | several | 3.6.1.8, 3.6.1.9 | SGL_RS04290 | -
NDPK2_TG_reverse: Nucleoside-diphosphate kinase (ATP:UDP) | ADP C10H12N5O10P2 [cytosol] + UTP C9H11N2O15P3 [cytosol] + 3.23113e-05 prot_pool pseudometabolite for unmeasured proteins [autoPACMEN] => ATP C10H12N5O13P3 [cytosol] + UDP C9H11N2O12P2 [cytosol] | several | 2.7.4.6 | SGL_RS12365 | -
NDPK2_TG_forward: Nucleoside-diphosphate kinase (ATP:UDP) | ATP C10H12N5O13P3 [cytosol] + UDP C9H11N2O12P2 [cytosol] + 3.23113e-05 prot_pool pseudometabolite for unmeasured proteins [autoPACMEN] => ADP C10H12N5O10P2 [cytosol] + UTP C9H11N2O15P3 [cytosol] | several | 2.7.4.6 | SGL_RS12365 | -
UMPK_TG_reverse: UMP kinase | ADP C10H12N5O10P2 [cytosol] + UDP C9H11N2O12P2 [cytosol] + 0.000105217 prot_pool pseudometabolite for unmeasured proteins [autoPACMEN] => ATP C10H12N5O13P3 [cytosol] + UMP C9H11N2O9P [cytosol] | several | 2.7.4.4, 2.7.4.22, 2.7.4.14 | SGL_RS12175 or SGL_RS10105 | -
NDPK1_TG_forward: Nucleoside-diphosphate kinase (ATP:GDP) | ATP C10H12N5O13P3 [cytosol] + GDP C10H12N5O11P2 [cytosol] + 3.23113e-05 prot_pool pseudometabolite for unmeasured proteins [autoPACMEN] => ADP C10H12N5O10P2 [cytosol] + GTP C10H12N5O14P3 [cytosol] | several | 2.7.4.6 | SGL_RS12365 | -
NDPK1_TG_reverse: Nucleoside-diphosphate kinase (ATP:GDP) | ADP C10H12N5O10P2 [cytosol] + GTP C10H12N5O14P3 [cytosol] + 3.23113e-05 prot_pool pseudometabolite for unmeasured proteins [autoPACMEN] => ATP C10H12N5O13P3 [cytosol] + GDP C10H12N5O11P2 [cytosol] | several | 2.7.4.6 | SGL_RS12365 | -
GK1_TG_reverse: Guanylate kinase (GMP:ATP) | ADP C10H12N5O10P2 [cytosol] + GDP C10H12N5O11P2 [cytosol] + 8.01609e-05 prot_pool pseudometabolite for unmeasured proteins [autoPACMEN] => ATP C10H12N5O13P3 [cytosol] + GMP C10H12N5O8P [cytosol] | several | 2.7.4.8 | SGL_RS02240 | -
ADK1_TG_forward: Adenylate kinase | AMP C10H12N5O7P [cytosol] + ATP C10H12N5O13P3 [cytosol] + 1.35329e-05 prot_pool pseudometabolite for unmeasured proteins [autoPACMEN] => 2 ADP C10H12N5O10P2 [cytosol] | several | 2.7.4.3 | SGL_RS02195 or SGL_RS05755 | -
ADK1_TG_reverse: Adenylate kinase | 2 ADP C10H12N5O10P2 [cytosol] + 8.27233e-06 prot_pool pseudometabolite for unmeasured proteins [autoPACMEN] => AMP C10H12N5O7P [cytosol] + ATP C10H12N5O13P3 [cytosol] | several | 2.7.4.3 | SGL_RS02195 or SGL_RS05755 | -
NTD4: 5'-nucleotidase (CMP) | CMP C9H12N3O8P [cytosol] + H2O [cytosol] + 0.00127768 prot_pool pseudometabolite for unmeasured proteins [autoPACMEN] => Cytidine [cytosol] + Phosphate [cytosol] | several | 3.1.3.5, 3.1.3.91 | surE [SGL_RS18120] or surE [SGL_RS06530] | -
NTPP4: Nucleoside triphosphate pyrophosphorylase (ctp) | CTP C9H12N3O14P3 [cytosol] + H2O [cytosol] + 0.00775487 prot_pool pseudometabolite for unmeasured proteins [autoPACMEN] => CMP C9H12N3O8P [cytosol] + H+ [cytosol] + Diphosphate [cytosol] | several | 3.6.1.8, 3.6.1.9, 3.6.1.65 | SGL_RS04290 | -
CYTK1_TG_forward: Cytidylate kinase (CMP) | ATP C10H12N5O13P3 [cytosol] + CMP C9H12N3O8P [cytosol] + 0.000149547 prot_pool pseudometabolite for unmeasured proteins [autoPACMEN] => ADP C10H12N5O10P2 [cytosol] + CDP C9H12N3O11P2 [cytosol] | several | 2.7.4.25, 2.7.4.14 | SGL_RS10105 | -
RNDR3: Ribonucleoside-diphosphate reductase (CDP) | CDP C9H12N3O11P2 [cytosol] + Reduced thioredoxin [cytosol] + 0.128525 prot_pool pseudometabolite for unmeasured proteins [autoPACMEN] => DCDP C9H12N3O10P2 [cytosol] + H2O [cytosol] + Oxidized thioredoxin [cytosol] | several | 1.17.4.1 | SGL_RS18250 and SGL_RS10995 | -
NDPK7_TG_forward: Nucleoside-diphosphate kinase (ATP:dCDP) | ATP C10H12N5O13P3 [cytosol] + DCDP C9H12N3O10P2 [cytosol] + 3.23113e-05 prot_pool pseudometabolite for unmeasured proteins [autoPACMEN] => ADP C10H12N5O10P2 [cytosol] + DCTP C9H12N3O13P3 [cytosol] | several | 2.7.4.6 | SGL_RS12365 | -
NDPK7_TG_reverse: Nucleoside-diphosphate kinase (ATP:dCDP) | ADP C10H12N5O10P2 [cytosol] + DCTP C9H12N3O13P3 [cytosol] + 3.23113e-05 prot_pool pseudometabolite for unmeasured proteins [autoPACMEN] => ATP C10H12N5O13P3 [cytosol] + DCDP C9H12N3O10P2 [cytosol] | several | 2.7.4.6 | SGL_RS12365 | -
NDPK3_TG_forward: Nucleoside-diphosphate kinase (ATP:CDP) | ATP C10H12N5O13P3 [cytosol] + CDP C9H12N3O11P2 [cytosol] + 3.23113e-05 prot_pool pseudometabolite for unmeasured proteins [autoPACMEN] => ADP C10H12N5O10P2 [cytosol] + CTP C9H12N3O14P3 [cytosol] | several | 2.7.4.6 | SGL_RS12365 | -
NDPK3_TG_reverse: Nucleoside-diphosphate kinase (ATP:CDP) | ADP C10H12N5O10P2 [cytosol] + CTP C9H12N3O14P3 [cytosol] + 3.23113e-05 prot_pool pseudometabolite for unmeasured proteins [autoPACMEN] => ATP C10H12N5O13P3 [cytosol] + CDP C9H12N3O11P2 [cytosol] | several | 2.7.4.6 | SGL_RS12365 | -
CYTK1_TG_reverse: Cytidylate kinase (CMP) | ADP C10H12N5O10P2 [cytosol] + CDP C9H12N3O11P2 [cytosol] + 0.000375691 prot_pool pseudometabolite for unmeasured proteins [autoPACMEN] => ATP C10H12N5O13P3 [cytosol] + CMP C9H12N3O8P [cytosol] | several | 2.7.4.25, 2.7.4.14 | SGL_RS10105 | -
NNATr_TG_forward: Nicotinate-nucleotide adenylyltransferase | ATP C10H12N5O13P3 [cytosol] + H+ [cytosol] + Nicotinate D-ribonucleotide [cytosol] + 0.000914291 prot_pool pseudometabolite for unmeasured proteins [autoPACMEN] => Deamino-NAD+ [cytosol] + Diphosphate [cytosol] | several | 2.7.7.18, 2.7.7.1 | SGL_RS05460 or SGL_RS16030 | -
NNATr_TG_reverse: Nicotinate-nucleotide adenylyltransferase | Deamino-NAD+ [cytosol] + Diphosphate [cytosol] + 0.000914291 prot_pool pseudometabolite for unmeasured proteins [autoPACMEN] => ATP C10H12N5O13P3 [cytosol] + H+ [cytosol] + Nicotinate D-ribonucleotide [cytosol] | several | 2.7.7.18, 2.7.7.1 | SGL_RS05460 or SGL_RS16030 | -